One subsystem of P3_H7 (Mvgnu/glyclact), a genome-scale metabolic model of an organism or community that the file does not name: 116 reactions and 91 genes.
The model file names no subsystems; reactions are grouped by the subsystem or pathway that their identifiers have in BiGG, VMH, KEGG or MetaCyc, so a group may be only a fragment of its pathway.

1. 4-amino-4-deoxychorismate synthase, EC 2.6.1.85
   Chorismate + L-Glutamine → 4-amino-4-deoxychorismate + L-Glutamate  (cytosol)
   Genes: NDCMDGGI_00921

2. 4-aminobenzoate synthase, EC 4.1.3.38
   4-amino-4-deoxychorismate → 4-Aminobenzoate + H+ + Pyruvate  (cytosol)

3. Dihydropteroate synthase, EC 2.5.1.15
   4-Aminobenzoate + 6-hydroxymethyl-dihydropterin pyrophosphate → Dihydropteroate + Diphosphate  (cytosol)
   Genes: NDCMDGGI_00186

4. Dihydrofolate synthase, EC 6.3.2.12, 6.3.2.17
   ATP + Dihydropteroate + L-Glutamate → ADP + 7,8-Dihydrofolate + H+ + Phosphate  (cytosol)
   Genes: NDCMDGGI_02824

5. Dihydrofolate reductase, EC 1.5.1.3
   7,8-Dihydrofolate + H+ + NADPH ⇌ NADP+ + 5,6,7,8-Tetrahydrofolate  (cytosol)
   Genes: NDCMDGGI_02619

6. 1-deoxy-D-xylulose 5-phosphate synthase, EC 2.2.1.7
   Glyceraldehyde 3-phosphate + H+ + Pyruvate → CO2 + 1-deoxy-D-xylulose 5-phosphate  (cytosol)
   Genes: NDCMDGGI_02273

7. 1-deoxy-D-xylulose reductoisomerase, EC 1.1.1.267
   1-deoxy-D-xylulose 5-phosphate + H+ + NADPH → 2-C-methyl-D-erythritol 4-phosphate + NADP+  (cytosol)
   Genes: NDCMDGGI_00426

8. Pyridoxine 5'-phosphate synthase
   1-deoxy-D-xylulose 5-phosphate + NAD+ + O-Phospho-4-hydroxy-L-threonine → CO2 + 2 H2O + H+ + NADH + Pyridoxine 5'-phosphate + Phosphate  (cytosol)
   Genes: NDCMDGGI_00966 or NDCMDGGI_00967 or (NDCMDGGI_00966 and NDCMDGGI_00967)

9. Pyridoxine 5'-phosphate oxidase, EC 1.4.3.5
   O2 + Pyridoxine 5'-phosphate → Hydrogen peroxide + Pyridoxal 5'-phosphate  (cytosol)
   Genes: NDCMDGGI_01982

10. D-alanine transaminase
   D-Alanine + Pyridoxal 5'-phosphate → Pyridoxamine 5'-phosphate + Pyruvate  (cytosol)

11. Pyridoxamine 5'-phosphate oxidase, EC 1.4.3.5
   H2O + O2 + Pyridoxamine 5'-phosphate → Hydrogen peroxide + Ammonium + Pyridoxal 5'-phosphate  (cytosol)
   Genes: NDCMDGGI_01982

12. Pyridoxal 5-phosphate synthase, EC 4.3.3.6
   Glyceraldehyde 3-phosphate + L-Glutamine + D-Ribulose 5-phosphate ⇌ L-Glutamate + 3 H2O + H+ + Phosphate + Pyridoxal 5'-phosphate  (cytosol)

13. Gamma-glutamylcysteine synthetase, EC 6.3.2.2
   ATP + L-Cysteine + L-Glutamate → ADP + Gamma-L-Glutamyl-L-cysteine + H+ + Phosphate  (cytosol)
   Genes: NDCMDGGI_01972

14. Glutathione synthetase, EC 6.3.2.3
   ATP + Gamma-L-Glutamyl-L-cysteine + Glycine → ADP + Reduced glutathione + H+ + Phosphate  (cytosol)
   Genes: NDCMDGGI_00543

15. Formaldehyde glutathione ligase (spontaneous), EC 4.4.1.22
   Formaldehyde + Reduced glutathione ⇌ Hydroxymethylglutathione  (cytosol)
   Genes: none (spontaneous)

16. Formaldehyde dehydrogenase, EC 1.1.1.284
   Hydroxymethylglutathione + NAD+ ⇌ S-Formylglutathione + H+ + NADH  (cytosol)
   Genes: NDCMDGGI_02015

17. S-Formylglutathione hydralase, EC 3.1.2.12
   S-Formylglutathione + H2O → Formate + Reduced glutathione + H+  (cytosol)
   Genes: NDCMDGGI_02016

18. Glutathione oxidoreductase, EC 1.8.1.7
   Oxidized glutathione + H+ + NADPH ⇌ 2 Reduced glutathione + NADP+  (cytosol)
   Genes: NDCMDGGI_00524

19. Glutamyl-tRNA synthetase, EC 6.1.1.17, 6.1.1.24
   ATP + L-Glutamate + TRNA (Glu) → AMP + L-Glutamyl-tRNA(Glu) + Diphosphate  (cytosol)
   Genes: NDCMDGGI_00379 or NDCMDGGI_01948 or NDCMDGGI_02753

20. Glutamyl-tRNA reductase, EC 1.2.1.70
   L-Glutamyl-tRNA(Glu) + H+ + NADPH → L-Glutamate 1-semialdehyde + NADP+ + TRNA (Glu)  (cytosol)

21. GSEALD
   L-Glutamate 1-semialdehyde + H2O + NADP+ → L-Glutamate + 2 H+ + NADPH  (cytosol)

22. O-Phospho-4-hydroxy-L-threonine:2-oxoglutarate aminotransferase, EC 2.6.1.52
   L-Glutamate + 2-Oxo-3-hydroxy-4-phosphobutanoate ⇌ 2-Oxoglutarate + O-Phospho-4-hydroxy-L-threonine  (cytosol)

23. 4-Hydroxy-L-threonine synthase, EC 4.2.3.1
   H2O + O-Phospho-4-hydroxy-L-threonine → 4-Hydroxy-L-threonine + Phosphate  (cytosol)
   Genes: NDCMDGGI_00552

24. 4-Hydroxy-L-threonine kinase, EC 2.7.1
   4-Hydroxy-L-threonine + ATP → ADP + H+ + O-Phospho-4-hydroxy-L-threonine  (cytosol)

25. Thiazole phosphate synthesis
   ATP + L-Cysteine + 1-deoxy-D-xylulose 5-phosphate + L-Tyrosine → 4-Hydroxy-benzyl alcohol + 4-Methyl-5-(2-phosphoethyl)-thiazole + L-Alanine + AMP + CO2 + H2O + H+ + Diphosphate  (cytosol)
   Genes: NDCMDGGI_00736 or NDCMDGGI_00737 or (NDCMDGGI_00736 and NDCMDGGI_01749) or (NDCMDGGI_00737 and NDCMDGGI_01749) or (NDCMDGGI_00736 and NDCMDGGI_00737 and NDCMDGGI_01749)

26. Thiamine-phosphate diphosphorylase, EC 2.5.1.3
   2-Methyl-4-amino-5-hydroxymethylpyrimidine diphosphate + 4-Methyl-5-(2-phosphoethyl)-thiazole + H+ → Diphosphate + Thiamin monophosphate  (cytosol)
   Genes: NDCMDGGI_00342 or NDCMDGGI_00735 or NDCMDGGI_02251

27. Thiamine-phosphate kinase, EC 2.7.4.16
   ATP + Thiamin monophosphate → ADP + Thiamine diphosphate  (cytosol)
   Genes: NDCMDGGI_00766

28. Thiamin pyrophosphatase, EC 3.6.1.-, 3.6.1.15
   H2O + Thiamine diphosphate → H+ + Phosphate + Thiamin monophosphate  (cytosol)
   Genes: NDCMDGGI_02745

29. 8-amino-7-oxononanoate synthase, EC 2.3.1.47
   L-Alanine + H+ + Pimeloyl-CoA ⇌ 8-Amino-7-oxononanoate + CO2 + CoA  (cytosol)
   Genes: NDCMDGGI_02053

30. Adenosylmethionine-8-amino-7-oxononanoate transaminase, EC 2.6.1.62
   8-Amino-7-oxononanoate + S-Adenosyl-L-methionine ⇌ S-Adenosyl-4-methylthio-2-oxobutanoate + 7,8-Diaminononanoate  (cytosol)
   Genes: NDCMDGGI_01691

31. Dethiobiotin synthase, EC 6.3.3.3
   ATP + CO2 + 7,8-Diaminononanoate → ADP + Dethiobiotin + 3 H+ + Phosphate  (cytosol)
   Genes: NDCMDGGI_01687

32. Biotin synthase, EC 2.8.1.6
   Dethiobiotin + 2 Sulfur ⇌ Biotin + Hydrogen sulfide  (cytosol)
   Genes: NDCMDGGI_00069 or NDCMDGGI_02027

33. Biotin synthase, EC 2.8.1.6
   S-Adenosyl-L-methionine + Dethiobiotin + Sulfur → Biotin + 5'-Deoxyadenosine + H+ + L-Methionine  (cytosol)
   Genes: NDCMDGGI_02027

34. 5'-deoxyadenosine nuclosidase
   5'-Deoxyadenosine + H2O → 5'-deoxyribose + Adenine  (cytosol)

35. Adenosyl cobinamide kinase, EC 2.7.1.156
   Adenosyl cobinamide + ATP → Adenosyl cobinamide phosphate + ADP + H+  (cytosol)
   Genes: NDCMDGGI_01104

36. S-adenosylmethione:2-demthylmenaquinole methyltransferase (menaquinone 8), EC 2.1.1.163
   2-Demethylmenaquinol 8 + S-Adenosyl-L-methionine → S-Adenosyl-L-homocysteine + H+ + Menaquinol 8  (cytosol)
   Genes: NDCMDGGI_00750 or NDCMDGGI_01500

37. 4-amino-2-methyl-5-phosphomethylpyrimidine synthetase
   5-amino-1-(5-phospho-D-ribosyl)imidazole + H2O + NAD+ → 4-Amino-2-methyl-5-phosphomethylpyrimidine + 2 Formate + 3 H+ + NADH  (cytosol)
   Genes: NDCMDGGI_00286

38. Phosphomethylpyrimidine kinase, EC 2.7.4.7
   4-Amino-2-methyl-5-phosphomethylpyrimidine + ATP → 2-Methyl-4-amino-5-hydroxymethylpyrimidine diphosphate + ADP  (cytosol)
   Genes: NDCMDGGI_00342

39. L-aspartate oxidase
   L-Aspartate + Ubiquinone-8 → H+ + Iminoaspartate + Ubiquinol-8  (cytosol)
   Genes: NDCMDGGI_01008

40. Quinolinate synthase, EC 2.5.1.72
   Dihydroxyacetone phosphate + Iminoaspartate → 2 H2O + Phosphate + Quinolinate  (cytosol)
   Genes: NDCMDGGI_01009

41. Nicotinate-nucleotide diphosphorylase (carboxylating), EC 2.4.2.19
   2 H+ + 5-Phospho-alpha-D-ribose 1-diphosphate + Quinolinate → CO2 + Nicotinate D-ribonucleotide + Diphosphate  (cytosol)
   Genes: NDCMDGGI_01007

42. L-aspartate oxidase, EC 1.5.99
   L-Aspartate + Fumarate → H+ + Iminoaspartate + Succinate  (cytosol)
   Genes: NDCMDGGI_01008

43. L-aspartate oxidase, EC 1.4.3.16
   L-Aspartate + O2 → Hydrogen peroxide + H+ + Iminoaspartate  (cytosol)
   Genes: NDCMDGGI_01008

44. 4-(cytidine 5'-diphospho)-2-C-methyl-D-erythritol kinase, EC 2.7.1.148
   4-(cytidine 5'-diphospho)-2-C-methyl-D-erythritol + ATP → 2-phospho-4-(cytidine 5'-diphospho)-2-C-methyl-D-erythritol + ADP + H+  (cytosol)
   Genes: NDCMDGGI_00207

45. 2-C-methyl-D-erythritol 2,4-cyclodiphosphate synthase, EC 4.6.1.12
   2-phospho-4-(cytidine 5'-diphospho)-2-C-methyl-D-erythritol → 2-C-methyl-D-erythritol 2,4-cyclodiphosphate + CMP  (cytosol)
   Genes: NDCMDGGI_00317

46. 2C-methyl-D-erythritol 2,4 cyclodiphosphate dehydratase
   2-C-methyl-D-erythritol 2,4-cyclodiphosphate + NADH → 1-hydroxy-2-methyl-2-(E)-butenyl 4-diphosphate + H2O + NAD+  (cytosol)
   Genes: NDCMDGGI_00709

47. 1-hydroxy-2-methyl-2-(E)-butenyl 4-diphosphate reductase (dmpp), EC 1.17.1.2
   1-hydroxy-2-methyl-2-(E)-butenyl 4-diphosphate + H+ + NADH → Dimethylallyl diphosphate + H2O + NAD+  (cytosol)
   Genes: NDCMDGGI_00108 or NDCMDGGI_02878

48. Dimethylallyltranstransferase, EC 2.5.1.1
   Dimethylallyl diphosphate + Isopentenyl diphosphate → Geranyl diphosphate + Diphosphate  (cytosol)
   Genes: NDCMDGGI_01991 or NDCMDGGI_02272

49. Geranyltranstransferase, EC 2.5.1.10
   Geranyl diphosphate + Isopentenyl diphosphate → Farnesyl diphosphate + Diphosphate  (cytosol)
   Genes: NDCMDGGI_01991 or NDCMDGGI_02272

50. Heme O synthase, EC 2.5.1.-
   Farnesyl diphosphate + H2O + Protoheme → Heme O C49H56FeN4O5 + Diphosphate  (cytosol)
   Genes: NDCMDGGI_00547

51. Octaprenyl pyrophosphate synthase, EC 2.5.1.90
   Farnesyl diphosphate + 5 Isopentenyl diphosphate → All-trans-Octaprenyl diphosphate + 5 Diphosphate  (cytosol)
   Genes: NDCMDGGI_01991

52. 1,4-dihydroxy-2-naphthoate octaprenyltransferase
   1,4-Dihydroxy-2-naphthoate + All-trans-Octaprenyl diphosphate → 2-Demethylmenaquinone 8 + CO2 + H+ + Diphosphate  (cytosol)

53. S-adenosylmethione:2-demethylmenaquinone methyltransferase
   2-Demethylmenaquinone 8 + S-Adenosyl-L-methionine → S-Adenosyl-L-homocysteine + H+ + Menaquinone 8  (cytosol)
   Genes: NDCMDGGI_00750 or NDCMDGGI_01500

54. L-aspartate oxidase
   L-Aspartate + Menaquinone 8 → H+ + Iminoaspartate + Menaquinol 8  (cytosol)
   Genes: NDCMDGGI_01008

55. Hydroxybenzoate octaprenyltransferase, EC 2.5.1.39
   4-Hydroxybenzoate + All-trans-Octaprenyl diphosphate → 3-Octaprenyl-4-hydroxybenzoate + Diphosphate  (cytosol)

56. Octaprenyl-hydroxybenzoate decarboxylase, EC 4.1.1.98
   3-Octaprenyl-4-hydroxybenzoate + H+ → 2-Octaprenylphenol + CO2  (cytosol)

57. 2-Octaprenylphenol hydroxylase (NADPH)
   2-Octaprenylphenol + H+ + NADPH + O2 → 2-Octaprenyl-6-hydroxyphenol + H2O + NADP+  (cytosol)
   Genes: NDCMDGGI_01658

58. Undecaprenyl diphosphate synthase, EC 2.5.1.31
   Farnesyl diphosphate + 8 Isopentenyl diphosphate + H+ → 8 Diphosphate + Undecaprenyl diphosphate  (cytosol)
   Genes: NDCMDGGI_00424

59. 1-hydroxy-2-methyl-2-(E)-butenyl 4-diphosphate reductase (ipdp), EC 1.17.1.2
   1-hydroxy-2-methyl-2-(E)-butenyl 4-diphosphate + H+ + NADH → H2O + Isopentenyl diphosphate + NAD+  (cytosol)
   Genes: NDCMDGGI_00108 or NDCMDGGI_02878

60. 6-carboxyhexanoate-CoA ligase, EC 6.2.1.14
   ATP + CoA + Pimelate → AMP + Pimeloyl-CoA + Diphosphate  (cytosol)

61. Chorismate pyruvate lyase, EC 4.1.3.40
   Chorismate → 4-Hydroxybenzoate + Pyruvate  (cytosol)

62. 3,4-Dihydroxy-2-butanone-4-phosphate synthase, EC 4.1.99.12
   D-Ribulose 5-phosphate → 3,4-dihydroxy-2-butanone 4-phosphate + Formate  (cytosol)
   Genes: NDCMDGGI_01406

63. Riboflavin synthase, EC 2.5.1.78, 2.5.1.9
   4-(1-D-Ribitylamino)-5-aminouracil + 3,4-dihydroxy-2-butanone 4-phosphate → 6,7-Dimethyl-8-(1-D-ribityl)lumazine + 2 H2O + Phosphate  (cytosol)
   Genes: NDCMDGGI_01405 or NDCMDGGI_01407 or (NDCMDGGI_01405 and NDCMDGGI_01407)

64. Riboflavin synthase, EC 2.5.1.9
   2 6,7-Dimethyl-8-(1-D-ribityl)lumazine → 4-(1-D-Ribitylamino)-5-aminouracil + Riboflavin C17H20N4O6  (cytosol)
   Genes: NDCMDGGI_01405 or NDCMDGGI_01407 or (NDCMDGGI_01405 and NDCMDGGI_01407)

65. Riboflavin kinase, EC 2.7.1.26
   ATP + Riboflavin C17H20N4O6 → ADP + FMN C17H19N4O9P + H+  (cytosol)
   Genes: NDCMDGGI_02781

66. FMN adenylyltransferase, EC 2.7.7.2
   ATP + FMN C17H19N4O9P + H+ → FAD + Diphosphate  (cytosol)
   Genes: NDCMDGGI_00402 or NDCMDGGI_02781

67. FMN reductase, EC 1.5.1.-, 1.5.1.36, 1.5.1.39, 1.5.1.41, 1.5.1.42
   FMN C17H19N4O9P + H+ + NADH → Reduced FMN + NAD+  (cytosol)

68. 2 3 dihydroxybenzoylserine hydrolase
   2,3-dihydroxybenzoylserine + H2O → 2,3-Dihydroxybenzoate + L-Serine  (cytosol)

69. 2,3-dihydro-2,3-dihydroxybenzoate dehydrogenase, EC 1.3.1.28
   2,3-Dihydro-2,3-dihydroxybenzoate + NAD+ ⇌ 2,3-Dihydroxybenzoate + H+ + NADH  (cytosol)
   Genes: NDCMDGGI_00764 or NDCMDGGI_00993 or NDCMDGGI_01530

70. 1,4-dihydroxy-2-napthoyl-CoA synthase
   H+ + O-Succinylbenzoyl-CoA → 1,4-dihydroxy-2-napthoyl-CoA + H2O  (cytosol)

71. 1,4-dihydroxy-2-napthoyl-CoA thioesterase
   1,4-dihydroxy-2-napthoyl-CoA + H2O → CoA + 1,4-Dihydroxy-2-naphthoate + H+  (cytosol)
   Genes: NDCMDGGI_00332

72. 1-Deoxy-D-xylulose kinase, EC 2.7.1
   ATP + 1-deoxy-D-xylulose → ADP + 1-deoxy-D-xylulose 5-phosphate + H+  (cytosol)
   Genes: NDCMDGGI_00880

73. Erythrose 4-phosphate dehydrogenase, EC 1.2.1.72
   D-Erythrose 4-phosphate + H2O + NAD+ ⇌ 4-Phospho-D-erythronate + 2 H+ + NADH  (cytosol)
   Genes: NDCMDGGI_01816

74. Erythronate 4-phosphate (4per) dehydrogenase, EC 1.1.1.290
   4-Phospho-D-erythronate + NAD+ ⇌ H+ + NADH + 2-Oxo-3-hydroxy-4-phosphobutanoate  (cytosol)

75. GDP diphosphokinase, EC 2.7.6.5
   ATP + GDP → AMP + H+ + Guanosine 3',5'-bis(diphosphate)  (cytosol)
   Genes: NDCMDGGI_00417

76. Guanosine-3',5'-bis(diphosphate) 3'-diphosphatase, EC 3.1.7.2
   H2O + Guanosine 3',5'-bis(diphosphate) → GDP + Diphosphate  (cytosol)
   Genes: NDCMDGGI_00417

77. Glutathione hydralase (periplasmic), EC 3.4.19.13
   Reduced glutathione + H2O → Cys Gly + L-Glutamate  (periplasm)
   Genes: NDCMDGGI_00098 or NDCMDGGI_00183 or NDCMDGGI_01798

78. GTP cyclohydrolase I, EC 3.5.4.16
   GTP + H2O → 2-Amino-4-hydroxy-6-(erythro-1,2,3-trihydroxypropyl)dihydropteridine triphosphate + Formate + H+  (cytosol)
   Genes: NDCMDGGI_00188

79. Dihydroneopterin triphosphate pyrophosphatase, EC 3.6.1.67
   2-Amino-4-hydroxy-6-(erythro-1,2,3-trihydroxypropyl)dihydropteridine triphosphate + H2O → Dihydroneopterin monophosphate + H+ + Diphosphate  (cytosol)
   Genes: NDCMDGGI_00404 or NDCMDGGI_00770 or NDCMDGGI_01559 or NDCMDGGI_02360

80. Dihydroneopterin monophosphate dephosphorylase, EC 3.6.1.-
   Dihydroneopterin monophosphate + H2O → Dihydroneopterin + Phosphate  (cytosol)
   Genes: NDCMDGGI_00770 or NDCMDGGI_02360

81. Dihydroneopterin aldolase reversible, EC 4.1.2.25
   Dihydroneopterin ⇌ 6-hydroxymethyl dihydropterin + Glycolaldehyde  (cytosol)

82. GTP cyclohydrolase II (25drapp), EC 3.5.4.25
   GTP + 3 H2O → 2,5-Diamino-6-(ribosylamino)-4-(3H)-pyrimidinone 5'-phosphate + Formate + 2 H+ + Diphosphate  (cytosol)
   Genes: NDCMDGGI_01406

83. Diaminohydroxyphosphoribosylaminopryrimidine deaminase (25drapp), EC 3.5.4.26
   2,5-Diamino-6-(ribosylamino)-4-(3H)-pyrimidinone 5'-phosphate + H2O + H+ → 5-Amino-6-(5'-phosphoribosylamino)uracil + Ammonium  (cytosol)
   Genes: NDCMDGGI_01408

84. 5-amino-6-(5-phosphoribosylamino)uracil reductase, EC 1.1.1.193
   5-Amino-6-(5'-phosphoribosylamino)uracil + H+ + NADPH → 5-Amino-6-(5'-phosphoribitylamino)uracil + NADP+  (cytosol)
   Genes: NDCMDGGI_01408

85. Pyrimidine phosphatase, EC 3.1.3.-, 3.1.3.104
   5-Amino-6-(5'-phosphoribitylamino)uracil + H2O → 4-(1-D-Ribitylamino)-5-aminouracil + Phosphate  (cytosol)
   Genes: NDCMDGGI_01405

86. GTP diphosphokinase, EC 2.7.6.5
   ATP + GTP → AMP + Guanosine 3'-diphosphate 5'-triphosphate + H+  (cytosol)
   Genes: NDCMDGGI_00417

87. Guanosine 3'-diphosphate 5'-triphosphate 3'-diphosphatase, EC 3.1.7.2
   Guanosine 3'-diphosphate 5'-triphosphate + H2O → GTP + Diphosphate  (cytosol)
   Genes: NDCMDGGI_00417

88. Hydroxyethylthiazole kinase, EC 2.7.1.50
   4-Methyl-5-(2-hydroxyethyl)-thiazole + ATP → 4-Methyl-5-(2-phosphoethyl)-thiazole + ADP + H+  (cytosol)
   Genes: NDCMDGGI_00364

89. Hydroxymethylpyrimidine kinase (ATP), EC 2.7.1.49
   4-Amino-5-hydroxymethyl-2-methylpyrimidine + ATP → 4-Amino-2-methyl-5-phosphomethylpyrimidine + ADP + H+  (cytosol)
   Genes: NDCMDGGI_00342

90. Isochorismate synthase, EC 5.4.4.2
   Chorismate ⇌ Isochorismate  (cytosol)

91. Isochorismatase, EC 3.3.2.1
   H2O + Isochorismate → 2,3-Dihydro-2,3-dihydroxybenzoate + Pyruvate  (cytosol)

92. 3-methyl-2-oxobutanoate hydroxymethyltransferase, EC 2.1.2.11
   3-Methyl-2-oxobutanoate + H2O + 5,10-Methylenetetrahydrofolate → 2-Dehydropantoate + 5,6,7,8-Tetrahydrofolate  (cytosol)

93. 2-dehydropantoate 2-reductase, EC 1.1.1.169
   2-Dehydropantoate + H+ + NADPH → NADP+ + (R)-Pantoate  (cytosol)
   Genes: NDCMDGGI_01309

94. NAD diphosphatase, EC 3.6.1.22, 3.6.1.9
   H2O + NAD+ → AMP + 2 H+ + NMN  (cytosol)
   Genes: NDCMDGGI_02892

95. Nicotinamide-nucleotide amidase, EC 3.5.1.42
   H2O + NMN → Ammonium + Nicotinate D-ribonucleotide  (cytosol)
   Genes: NDCMDGGI_00911

96. NMN nucleosidase, EC 3.2.2.14
   H2O + NMN → H+ + Nicotinamide + Alpha-D-Ribose 5-phosphate  (cytosol)
   Genes: NDCMDGGI_01442

97. Nicotinamidase, EC 3.5.1.19
   H2O + Nicotinamide → Nicotinate + Ammonium  (cytosol)
   Genes: NDCMDGGI_00272 or NDCMDGGI_02890

98. NAD kinase, EC 2.7.1.23
   ATP + NAD+ → ADP + H+ + NADP+  (cytosol)
   Genes: NDCMDGGI_02444

99. NAD nucleosidase, EC 3.2.2.5, 3.2.2.6, 3.5.1.-
   H2O + NAD+ → ADPribose + H+ + Nicotinamide  (cytosol)

100. Pantothenate kinase, EC 2.7.1.33
   ATP + (R)-Pantothenate → D-4'-Phosphopantothenate + ADP + H+  (cytosol)
   Genes: NDCMDGGI_00658

101. Phosphopantothenate-cysteine ligase, EC 6.3.2.5
   D-4'-Phosphopantothenate + CTP + L-Cysteine → N-((R)-4-Phosphopantothenoyl)-L-cysteine + CMP + H+ + Diphosphate  (cytosol)
   Genes: NDCMDGGI_00751

102. Phosphopantothenoylcysteine decarboxylase, EC 4.1.1.36
   N-((R)-4-Phosphopantothenoyl)-L-cysteine + H+ → CO2 + Pantetheine 4'-phosphate  (cytosol)
   Genes: NDCMDGGI_00751

103. Pantetheine-phosphate adenylyltransferase, EC 2.7.7.3
   ATP + H+ + Pantetheine 4'-phosphate → Dephospho-CoA + Diphosphate  (cytosol)
   Genes: NDCMDGGI_01502

104. Dephospho-CoA kinase, EC 2.7.1.24
   ATP + Dephospho-CoA → ADP + CoA + H+  (cytosol)
   Genes: NDCMDGGI_01956

105. Porphobilinogen synthase, EC 4.2.1.24
   2 5-Amino-4-oxopentanoate → 2 H2O + H+ + Porphobilinogen  (cytosol)
   Genes: NDCMDGGI_00898

106. Hydroxymethylbilane synthase, EC 2.5.1.61, 4.3.1.8
   H2O + 4 Porphobilinogen → Hydroxymethylbilane + 4 Ammonium  (cytosol)
   Genes: NDCMDGGI_00567

107. Uroporphyrinogen-III synthase, EC 4.2.1.75
   Hydroxymethylbilane → H2O + Uroporphyrinogen III  (cytosol)

108. Uroporphyrinogen methyltransferase, EC 2.1.1.107
   2 S-Adenosyl-L-methionine + Uroporphyrinogen III → 2 S-Adenosyl-L-homocysteine + Dihydrosirohydrochlorin + H+  (cytosol)
   Genes: NDCMDGGI_02064

109. Sirohydrochlorin dehydrogenase (NAD), EC 1.3.1.76
   Dihydrosirohydrochlorin + NAD+ → H+ + NADH + Sirohydrochlorin  (cytosol)
   Genes: NDCMDGGI_02064

110. Sirohydrochlorin ferrochelatase, EC 4.99.1.4
   Fe2+ + Sirohydrochlorin → 3 H+ + Siroheme  (cytosol)
   Genes: NDCMDGGI_02064

111. Uroporphyrinogen decarboxylase (uroporphyrinogen III), EC 4.1.1.37
   4 H+ + Uroporphyrinogen III → 4 CO2 + Coproporphyrinogen III  (cytosol)
   Genes: NDCMDGGI_01364

112. Coproporphyrinogen oxidase (O2 required), EC 1.3.3.3
   Coproporphyrinogen III + 2 H+ + O2 → 2 CO2 + 2 H2O + Protoporphyrinogen IX  (cytosol)
   Genes: NDCMDGGI_00238 or NDCMDGGI_00577

113. Protoporphyrinogen oxidase (aerobic), EC 1.3.3.4
   1.5 O2 + Protoporphyrinogen IX → 3 H2O + Protoporphyrin  (cytosol)
   Genes: NDCMDGGI_00713 or NDCMDGGI_01366

114. Ferrochelatase, EC 4.99.1.1
   Fe2+ + Protoporphyrin → 2 H+ + Protoheme  (cytosol)
   Genes: NDCMDGGI_00376 or NDCMDGGI_01517

115. Oxygen Independent coproporphyrinogen-III oxidase, EC 1.3.98.3, 1.3.99.22
   2 S-Adenosyl-L-methionine + Coproporphyrinogen III → 2 CO2 + 2 5'-Deoxyadenosine + 2 L-Methionine + Protoporphyrinogen IX  (cytosol)
   Genes: NDCMDGGI_00238

116. Tyrosine lyase, EC 4.1.99.19
   S-Adenosyl-L-methionine + NADPH + L-Tyrosine → P-Cresol + 5'-Deoxyadenosine + Dehydroglycine + H+ + L-Methionine + NADP+  (cytosol)
   Genes: NDCMDGGI_00736

Subsystem: Cofactor and Prosthetic Group Biosynthesis